One subsystem of Hyphomicrobium-nitrativorans (paromita98/RECONSTRUCTION-OF-GENOME-SCALE-METABOLIC-MODEL), a genome-scale metabolic model of Hyphomicrobium nitrativorans: 35 reactions and 6 genes.

1. pyruvate:thiamin diphosphate acetaldehydetransferase (decarboxylating), EC 1.2.4.1
   Pyruvate + H+ + TPP => CO2 + 2-Hydroxyethyl-ThPP  (cytosol)
   Genes: (NC_022997_1_2274862_2275782 or NC_022997_1_304449_306038) and NC_022997_1_2805689_2803992

2. Butanoate:CoA ligase (AMP-forming), EC 6.2.1.3
   ATP + CoA + Butyrate => H+ + AMP + PPi + Butyryl-CoA  (cytosol)
   Genes: NC_022997_1_2398659_2400329

3. Palmitate:CoA ligase (AMP-forming), EC 6.2.1.3
   ATP + CoA + Palmitate => H+ + AMP + PPi + Palmitoyl-CoA  (cytosol)
   Genes: NC_022997_1_2398659_2400329

4. FACOAL140(ISO), EC 6.2.1.3
   ATP + CoA + fa1 => AMP + PPi + fa1coa  (cytosol)
   Genes: NC_022997_1_2398659_2400329

5. FACOAL150(anteiso), EC 6.2.1.3
   ATP + CoA + fa4 => AMP + PPi + fa4coa  (cytosol)
   Genes: NC_022997_1_2398659_2400329

6. FACOAL150(ISO), EC 6.2.1.3
   ATP + CoA + fa3 => AMP + PPi + fa3coa  (cytosol)
   Genes: NC_022997_1_2398659_2400329

7. FACOAL160(ISO), EC 6.2.1.3
   ATP + CoA + fa6 => AMP + PPi + fa6coa  (cytosol)
   Genes: NC_022997_1_2398659_2400329

8. FACOAL170(anteiso), EC 6.2.1.3
   ATP + CoA + fa12 => AMP + PPi + fa12coa  (cytosol)
   Genes: NC_022997_1_2398659_2400329

9. FACOAL170(ISO), EC 6.2.1.3
   ATP + CoA + fa11 => AMP + PPi + fa11coa  (cytosol)
   Genes: NC_022997_1_2398659_2400329

10. acyl-coenzyme A ligase, EC 6.2.1.3
   ATP + CoA + Myristic acid => H+ + AMP + PPi + Myristoyl-CoA  (cytosol)
   Genes: NC_022997_1_2398659_2400329

11. fatty-acid-CoA ligase (decanoate transport via vectoral Co-A coupling), EC 6.2.1.3
   ATP [cytosol] + CoA [cytosol] + H+ [extracellular space] + Decanoate [extracellular space] => 2 H+ [cytosol] + AMP [cytosol] + PPi [cytosol] + Decanoyl-CoA [cytosol]
   Genes: NC_022997_1_2398659_2400329

12. fatty-acid-CoA ligase (dodecanoate transport via vectoral Co-A coupling), EC 6.2.1.3
   ATP [cytosol] + CoA [cytosol] + H+ [extracellular space] + ddca [extracellular space] => 2 H+ [cytosol] + AMP [cytosol] + PPi [cytosol] + Lauroyl-CoA [cytosol]
   Genes: NC_022997_1_2398659_2400329

13. fatty-acid-CoA ligase (tetradecanoate transport via vectoral Co-A coupling), EC 6.2.1.3
   ATP [cytosol] + CoA [cytosol] + H+ [extracellular space] + Myristic acid [extracellular space] => 2 H+ [cytosol] + AMP [cytosol] + PPi [cytosol] + Myristoyl-CoA [cytosol]
   Genes: NC_022997_1_2398659_2400329

14. fatty-acid-CoA ligase (tetradecenoate transport via vectoral Co-A coupling), EC 6.2.1.3
   ATP [cytosol] + CoA [cytosol] + H+ [extracellular space] + tetradecenoate [extracellular space] => H+ [cytosol] + AMP [cytosol] + PPi [cytosol] + Tetradecenoyl-CoA [cytosol]
   Genes: NC_022997_1_2398659_2400329

15. fatty-acid-CoA ligase (hexadecanoate transport via vectoral Co-A coupling), EC 6.2.1.3
   ATP [cytosol] + CoA [cytosol] + H+ [extracellular space] + Palmitate [extracellular space] => 2 H+ [cytosol] + AMP [cytosol] + PPi [cytosol] + Palmitoyl-CoA [cytosol]
   Genes: NC_022997_1_2398659_2400329

16. fatty-acid-CoA ligase (hexadecenoate transport via vectoral Co-A coupling), EC 6.2.1.3
   ATP [cytosol] + CoA [cytosol] + H+ [extracellular space] + hexadecenoate [extracellular space] => H+ [cytosol] + AMP [cytosol] + PPi [cytosol] + Hexadecenoyl-CoA [cytosol]
   Genes: NC_022997_1_2398659_2400329

17. fatty-acid-CoA ligase (octadecanoate transport via vectoral Co-A coupling), EC 6.2.1.3
   ATP [cytosol] + CoA [cytosol] + H+ [extracellular space] + ocdca [extracellular space] => 2 H+ [cytosol] + AMP [cytosol] + PPi [cytosol] + strcoa [cytosol]
   Genes: NC_022997_1_2398659_2400329

18. fatty-acid-CoA ligase (octadecenoate transport via vectoral Co-A coupling), EC 6.2.1.3
   ATP [cytosol] + CoA [cytosol] + H+ [extracellular space] + octadecenoate [extracellular space] => H+ [cytosol] + AMP [cytosol] + PPi [cytosol] + Octadecenoyl-CoA [cytosol]
   Genes: NC_022997_1_2398659_2400329

19. fatty-acid-CoA ligase (hexanoate transport via vectoral Co-A coupling), EC 6.2.1.3
   ATP [cytosol] + CoA [cytosol] + H+ [extracellular space] + Hexanoate [extracellular space] => 2 H+ [cytosol] + AMP [cytosol] + PPi [cytosol] + Hexanoyl-CoA [cytosol]
   Genes: NC_022997_1_2398659_2400329

20. fatty-acid-CoA ligase (octanoate transport via vectoral Co-A coupling), EC 6.2.1.3
   ATP [cytosol] + CoA [cytosol] + H+ [extracellular space] + octanoate [extracellular space] => 2 H+ [cytosol] + AMP [cytosol] + PPi [cytosol] + Octanoyl-CoA [cytosol]
   Genes: NC_022997_1_2398659_2400329

21. octanoyl-CoA ligase, EC 6.2.1.3
   ATP + CoA + octanoate => H+ + AMP + PPi + Octanoyl-CoA  (cytosol)
   Genes: NC_022997_1_2398659_2400329

22. fatty-acid--CoA ligase (octadecynoate), EC 6.2.1.3
   ATP + CoA + octadecynoate => AMP + PPi + Octadecynoyl-CoA  (cytosol)
   Genes: NC_022997_1_2398659_2400329

23. acyl-coenzyme A ligase, EC 6.2.1.3
   ATP + CoA + ocdca => H+ + AMP + PPi + strcoa  (cytosol)
   Genes: NC_022997_1_2398659_2400329

24. acyl-coenzyme A ligase, EC 6.2.1.3
   ATP + CoA + ddca => H+ + AMP + PPi + Lauroyl-CoA  (cytosol)
   Genes: NC_022997_1_2398659_2400329

25. fatty-acid--CoA ligase (decanoate), peroxisomal, EC 6.2.1.3
   ATP + CoA + Decanoate => H+ + AMP + PPi + Decanoyl-CoA  (cytosol)
   Genes: NC_022997_1_2398659_2400329

26. fatty-acid--CoA ligase (Iso-C16:1), EC 6.2.1.3
   ATP + CoA + Fatty acid (Iso-C16:1) <=> H+ + AMP + PPi + Iso-C16:1 CoA  (cytosol)
   Genes: NC_022997_1_2398659_2400329

27. fatty-acid--CoA ligase (anteiso-C17:1), EC 6.2.1.3
   ATP + CoA + Fatty acid (Anteiso-C17:1) <=> H+ + AMP + PPi + Anteiso-C17:1 CoA  (cytosol)
   Genes: NC_022997_1_2398659_2400329

28. fatty-acid--CoA ligase (Iso-C17:1), EC 6.2.1.3
   ATP + CoA + Fatty acid (Iso-C17:1) <=> H+ + AMP + PPi + Iso-C17:1 CoA  (cytosol)
   Genes: NC_022997_1_2398659_2400329

29. fatty-acid--CoA ligase (Iso-C14:0), EC 6.2.1.3
   ATP + CoA + fa1 => AMP + PPi + Iso-C14:0 CoA  (cytosol)
   Genes: NC_022997_1_2398659_2400329

30. fatty-acid--CoA ligase (anteiso-C15:0), EC 6.2.1.3
   ATP + CoA + fa4 => AMP + PPi + Anteiso-C15:0 CoA  (cytosol)
   Genes: NC_022997_1_2398659_2400329

31. fatty-acid--CoA ligase (Iso-C15:0), EC 6.2.1.3
   ATP + CoA + fa3 => AMP + PPi + Iso-C15:0 CoA  (cytosol)
   Genes: NC_022997_1_2398659_2400329

32. fatty-acid--CoA ligase (Iso-C16:0), EC 6.2.1.3
   ATP + CoA + fa6 => AMP + PPi + Iso-C16:0 CoA  (cytosol)
   Genes: NC_022997_1_2398659_2400329

33. fatty-acid--CoA ligase (Iso-C17:0), EC 6.2.1.3
   ATP + CoA + fa11 => AMP + PPi + Iso-C17:0 CoA  (cytosol)
   Genes: NC_022997_1_2398659_2400329

34. acyl coa transferase (c18:1(c9)), EC 6.2.1.3
   ATP + CoA + Oleate => H+ + AMP + PPi + cis-octadec-9-enoyl-coa  (cytosol)
   Genes: NC_022997_1_2398659_2400329

35. ethanol:quinone oxidoreductase, EC 1.1.5.5
   Ethanol + Q => Acetaldehyde + QH2  (cytosol)
   Genes: NC_022997_1_3025359_3023554 or NC_022997_1_706689_708443

Subsystem: long chain fatty acid ester synthesis (engineered)